guanosine deoxyribonucleotides de novo biosynthesis I in an organism or community that the file does not name
Subsystem of Negativibacillus_faecipullorum_corn_gapFilled_adapted (ParkinsonLab/Chicken_microbiome), a genome-scale metabolic model of an organism or community that the file does not name. It holds 12 reactions and 1 gene.

reaction | equation | compartment | EC | gene rule | PMID
rxn00107_c0: ATP:2'-deoxy-5-hydroxymethylcytidine-5'-diphosphate phosphotransferase | ATP + 2'-Deoxy-5-hydroxymethylcytidine-5'-diphosphate <=> ADP + 2'-Deoxy-5-hydroxymethylcytidine-5'-triphosphate | cytosol | 2.7.4.6 | k141_1648_5074_4448 | -
rxn00117_c0: ATP:UDP phosphotransferase | ATP + UDP <=> ADP + UTP | cytosol | 2.7.4.6 | k141_1648_5074_4448 | -
rxn00237_c0: ATP:GDP phosphotransferase | ATP + GDP <=> ADP + GTP | cytosol | 2.7.4.6 | k141_1648_5074_4448 | -
rxn00238_c0: ATP:nucleoside-diphosphate phosphotransferase | ATP + NDP <=> ADP + NTP | cytosol | 2.7.4.6 | k141_1648_5074_4448 | -
rxn00409_c0: ATP:CDP phosphotransferase | ATP + CDP <=> ADP + CTP | cytosol | 2.7.4.6 | k141_1648_5074_4448 | -
rxn00515_c0: ATP:IDP phosphotransferase | ATP + IDP <=> ADP + ITP | cytosol | 2.7.4.6 | k141_1648_5074_4448 | -
rxn00839_c0: ATP:dADP phosphotransferase | ATP + dADP <=> ADP + dATP | cytosol | 2.7.4.6 | k141_1648_5074_4448 | -
rxn01353_c0: ATP:dGDP phosphotransferase | ATP + dGDP <=> ADP + dGTP | cytosol | 2.7.4.6 | k141_1648_5074_4448 | -
rxn01512_c0: ATP:dTDP phosphotransferase | ATP + dTDP <=> ADP + TTP | cytosol | 2.7.4.6 | k141_1648_5074_4448 | -
rxn01673_c0: ATP:dCDP phosphotransferase | ATP + dCDP <=> ADP + dCTP | cytosol | 2.7.4.6 | k141_1648_5074_4448 | -
rxn01678_c0: ATP:dUDP phosphotransferase | ATP + dUDP <=> ADP + dUTP | cytosol | 2.7.4.6 | k141_1648_5074_4448 | -
rxn02517_c0: ATP:dIDP phosphotransferase | ATP + dIDP <=> ADP + dITP | cytosol | 2.7.4.6 | k141_1648_5074_4448 | -